traumatin and (Z)-3-hexen-1-yl acetate biosynthesis in Enterococcus faecalis
Subsystem of KB1 (AGStecher/OMM12-Resource), a genome-scale metabolic model of Enterococcus faecalis. It holds 4 reactions and 3 genes.

reaction | equation | compartment | EC | gene rule | PMID
rxn00536_c0: Ethanol:NADP+ oxidoreductase | NADP + Ethanol <=> H+ + NADPH + Acetaldehyde | cytosol | 1.1.1.2 | QQR11027_1 | -
rxn00765_c0: Glycerol:NADP+ oxidoreductase | NADP + Glycerol <=> H+ + NADPH + D-Glyceraldehyde | cytosol | 1.1.1.21, 1.1.1.139 | QQR11027_1 or QQR13436_1 or QQR13508_1 | -
rxn01939_c0: indole-3-ethanol:NADP+ oxidoreductase | NADP + Tryptophol <=> H+ + NADPH + Indoleacetaldehyde | cytosol | 1.1.1.2 | QQR11027_1 | -
rxn03546_c0: 6-Hydroxyhexanoate:NADP+ oxidoreductase | NADP + 6-Hydroxyhexanoate <=> H+ + NADPH + 6-Oxohexanoate | cytosol | 1.1.1.2 | QQR11027_1 | -